Pentose and glucuronate interconversions in Escherichia coli P0304777 3
Subsystem of AGORA2 Escherichia coli P0304777 3, a genome-scale metabolic model of Escherichia coli P0304777 3, version 2.01. It holds 16 reactions and 15 genes.

reaction | equation | compartment | EC | gene rule | PMID
A5PISO: arabinose-5-phosphate isomerase | D-ribulose 5-phosphate(2-) <=> D-Arabinose 5-phosphate | cytosol | 5.3.1.13 | ECP03047773_RS06090 | -
ALTRH: altronate hydrolase | D-Altronate => 2-Dehydro-3-deoxy-D-gluconate + Water | cytosol | 4.2.1.7 | ECP03047773_RS06635 | -
DDGLK: 2-dehydro-3-deoxygluconokinase | 2-Dehydro-3-deoxy-D-gluconate + ATP => 2-Dehydro-3-deoxy-D-gluconate 6-phosphate + ADP + proton | cytosol | 2.7.1.178, 2.7.1.45 | ECP03047773_RS04720 | -
ARAI: L-arabinose isomerase | L-arabinose <=> L-Ribulose | cytosol | 5.3.1.4 | ECP03047773_RS21940 | -
GUI1: glucuronate isomerase (D-glucuronate) | D-glucuronate <=> D-Fructuronate | cytosol | 5.3.1.12 | ECP03047773_RS06630 | -
MANAO: Mannonate oxidoreductase | D-Mannonate + Nicotinamide adenine dinucleotide <=> D-Fructuronate + proton + Nicotinamide adenine dinucleotide - reduced | cytosol | 1.1.1.57 | ECP03047773_RS14660 or ECP03047773_RS00465 | -
GUI2: glucuronate isomerase (D-galacturonate) | D-Galacturonate <=> D-Tagaturonate | cytosol | 5.3.1.12 | ECP03047773_RS06630 | -
TAGURr: tagaturonate reductase | D-Altronate + Nicotinamide adenine dinucleotide <=> proton + Nicotinamide adenine dinucleotide - reduced + D-Tagaturonate | cytosol | 1.1.1.58 | ECP03047773_RS14795 | -
KG6PDC: 3-keto-L-gulonate 6-phosphate decarboxylase | 3-keto-L-gulonate-6-phosphate + proton => Carbon dioxide + L-Xylulose 5-phosphate | cytosol | 4.1.1.85 | ECP03047773_RS01220 | -
RB5PE: L-ribulose-5-phosphate 3-epimerase | L-Ribulose 5-phosphate <=> L-Xylulose 5-phosphate | cytosol | 5.1.3.22, 5.-.-.- | 1116165.3.3929_38.peg | -
MNNH: D-mannonate hydrolyase | D-Mannonate => 2-Dehydro-3-deoxy-D-gluconate + Water | cytosol | 4.2.1.8 | ECP03047773_RS00470 | -
RBP4E: L-ribulose-phosphate 4-epimerase | L-Ribulose 5-phosphate <=> D-xylulose 5-phosphate(2-) | cytosol | 5.1.3.4 | ECP03047773_RS21945 | -
RMK2: Rhamnulokinase | ATP + L-xylulose <=> ADP + proton + L-Xylulose 1-phosphate | cytosol | 2.7.1.5 | ECP03047773_RS02670 | -
XYLI1: xylose isomerase | aldehydo-D-xylose <=> D-xylulose | cytosol | 5.3.1.5 | ECP03047773_RS04510 | -
3DGUR: 3-Dehydro-L-gulonate:NAD+ 2-oxidoreductase | 3-dehydro-L-gulonate + Nicotinamide adenine dinucleotide phosphate <=> (4R,5S)-4,5,6-trihydroxy-2,3-dioxohexanoate + proton + Nicotinamide adenine dinucleotide phosphate - reduced | cytosol | 1.1.1.130 | ECP03047773_RS04465 | -
DOGULNR: 2,3 dioxo-L-gulonate reductase | (4R,5S)-4,5,6-trihydroxy-2,3-dioxohexanoate + proton + Nicotinamide adenine dinucleotide - reduced => 3-dehydro-L-gulonate + Nicotinamide adenine dinucleotide | cytosol | 1.1.1.- | ECP03047773_RS04465 | -